output_orthofinder_from_HS (PaulineGHG/aucomana): fucose degradation
Organism: an organism or community that the file does not name
3 reactions and 3 genes.

1. L-fucose isomerase
   α-L-fucopyranose ⇌ L-fuculose  (cytosol)
   Genes: EC042_3001

2. L-fuculokinase
   L-fuculose + ATP → H+ + L-fuculose 1-phosphate + ADP  (cytosol)
   Genes: EC042_3002

3. L-fuculose phosphate aldolase
   L-fuculose 1-phosphate → glycerone phosphate + (S)-lactaldehyde  (cytosol)
   Genes: EC042_2998

Genes: EC042_3001, EC042_2998, EC042_3002